1287066.3 (emmamglass/Bacterial_Pathogens_GENRE_Database): Metabolism of xenobiotics by cytochrome P450
Organism: Enterococcus faecalis DENG1
21 reactions and 6 genes.
The model file names no subsystems; reactions are grouped by the subsystem or pathway that their identifiers have in BiGG, VMH, KEGG or MetaCyc, so a group may be only a fragment of its pathway.
Identifiers like pta:HPL003_12505 are KEGG genes, often of other species, which seem to stand in for this genome's matching genes.

1. 1,2-Dihydronaphthalene-1,2-diol dehydrogenase, EC 1.3.1.20
   1,2-Dihydronaphthalene-1,2-diol + NADP → 1,2-Naphthalenediol + NADPH + H+  (cytosol)
   Genes: pta:HPL003_12505 or pkb:B4V02_20495

2. glutathione-S-transferase, EC 2.5.1.18
   2,3-Epoxyaflatoxin B1 + GSH ⇌ Aflatoxin B1exo-8,9-epoxide-GSH  (cytosol)
   Genes: abs:AZOBR_p1130155 or sas:SAS0873

3. 1,1-Dichloroethylene-Epoxide:Glutathione S-(Chloroepoxyethyl)Transferase [2-(S-Glutathionyl)Acetyl-Chloride-Forming], EC 2.5.1.18
   2,2-Dichlorooxirane + GSH ⇌ 2-(S-Glutathionyl)acetyl chloride + H+ + Cl-  (cytosol)
   Genes: abs:AZOBR_p1130155 or sas:SAS0873

4. Trichloroethene:Glutathione S-(1,2-Dichlorovinyl)Transferase, EC 2.5.1.18
   TCE + GSH ⇌ DCVG + H+ + Cl-  (cytosol)
   Genes: abs:AZOBR_p1130155 or sas:SAS0873

5. 2-(S-Glutathionyl)Acetyl-Chloride:Glutathione 2-(S-Glutathionyl)Acetyltransferase, EC 2.5.1.18
   GSH + 2-(S-Glutathionyl)acetyl chloride ⇌ 2-(S-Glutathionyl)acetyl glutathione + H+ + Cl-  (cytosol)
   Genes: abs:AZOBR_p1130155 or sas:SAS0873

6. Chloroacetyl-Chloride:Glutathione S-Chloroacetyltransferase, EC 2.5.1.18
   Chloroacetyl chloride + GSH ⇌ S-(2-Chloroacetyl)glutathione + H+ + Cl-  (cytosol)
   Genes: abs:AZOBR_p1130155 or sas:SAS0873

7. 1-Nitro-5-Hydroxy-6-Glutathionyl-5,6-Dihydronaphthalene Glutathione-Lyase (Epoxide-Forming), EC 2.5.1.18
   1-Nitronaphthalene-5,6-oxide + GSH ⇌ 1-Nitro-5-hydroxy-6-glutathionyl-5,6-dihydronaphthalene  (cytosol)
   Genes: abs:AZOBR_p1130155 or sas:SAS0873

8. 1-Nitro-7-Hydroxy-8-Glutathionyl-7,8-Dihydronaphthalene Glutathione-Lyase (Epoxide-Forming), EC 2.5.1.18
   1-Nitronaphthalene-7,8-oxide + GSH ⇌ 1-Nitro-7-hydroxy-8-glutathionyl-7,8-dihydronaphthalene  (cytosol)
   Genes: abs:AZOBR_p1130155 or sas:SAS0873

9. 2,3-Dihydro-2-S-Glutathionyl-3-Hydroxy Bromobenzene Glutathione-Lyase (Epoxide-Forming), EC 2.5.1.18
   Bromobenzene-2,3-oxide + GSH ⇌ 2,3-Dihydro-2-S-glutathionyl-3-hydroxy bromobenzene  (cytosol)
   Genes: abs:AZOBR_p1130155 or sas:SAS0873

10. 7,8-dihydro-7-hydroxy-8-S-glutathionyl-benzo[a]pyrene hydrolase, EC 2.5.1.18
   Benzo[a]pyrene-cis-7,8-dihydrodiol + GSH ⇌ 7,8-Dihydro-7-hydroxy-8-S-glutathionyl-benzo[a]pyrene + H2O  (cytosol)
   Genes: abs:AZOBR_p1130155 or sas:SAS0873

11. (1S)-Hydroxy-(2S)-Glutathionyl-1,2-Dihydronaphthalene Glutathione-Lyase (Epoxide-Forming), EC 2.5.1.18
   (1S,2R)-Naphthalene epoxide + GSH ⇌ (1S)-Hydroxy-(2S)-glutathionyl-1,2-dihydronaphthalene  (cytosol)
   Genes: abs:AZOBR_p1130155 or sas:SAS0873

12. S-(2,2-Dichloro-1-Hydroxy)Ethyl-Glutathione 2,2-Dichloroacetaldehyde-Lyase (Glutathione-Forming), EC 2.5.1.18
   2,2-Dichloroacetaldehyde + GSH ⇌ S-(2,2-Dichloro-1-hydroxy)ethyl glutathione  (cytosol)
   Genes: abs:AZOBR_p1130155 or sas:SAS0873

13. 4,5-Dihydro-4-Hydroxy-5-S-Glutathionyl-Benzo[A]Pyrene Glutathione-Lyase (Epoxide-Forming), EC 2.5.1.18
   Benzo[a]pyrene-4,5-oxide + GSH ⇌ 4,5-Dihydro-4-hydroxy-5-S-glutathionyl-benzo[a]pyrene  (cytosol)
   Genes: abs:AZOBR_p1130155 or sas:SAS0873

14. 2-Bromoacetaldehyde:Glutathione S-(Formylmethyl)Transferase, EC 2.5.1.18
   2-Bromoacetaldehyde + GSH ⇌ HBr + S-(Formylmethyl)glutathione + H+  (cytosol)
   Genes: abs:AZOBR_p1130155 or sas:SAS0873

15. 1,2-Dibromoethane:Glutathione Ethylenetransferase, EC 2.5.1.18
   1,2-Dibromoethane + GSH ⇌ Glutathione episulfonium ion + H+ + 2 HBr  (cytosol)
   Genes: abs:AZOBR_p1130155 or sas:SAS0873

16. (1R)-Glutathionyl-(2R)-Hydroxy-1,2-Dihydronaphthalene Glutathione-Lyase (Epoxide-Forming), EC 2.5.1.18
   GSH + (1S,2R)-Naphthalene epoxide ⇌ (1R)-Glutathionyl-(2R)-hydroxy-1,2-dihydronaphthalene  (cytosol)
   Genes: abs:AZOBR_p1130155 or sas:SAS0873

17. 3,4-Dihydro-3-Hydroxy-4-S-Glutathionyl Bromobenzene Glutathione-Lyase (Epoxide-Forming), EC 2.5.1.18
   Bromobenzene-3,4-oxide + GSH ⇌ 3,4-Dihydro-3-hydroxy-4-S-glutathionyl bromobenzene  (cytosol)
   Genes: abs:AZOBR_p1130155 or sas:SAS0873

18. 1-Nitro-5-Glutathionyl-6-Hydroxy-5,6-Dihydronaphthalene Glutathione-Lyase (Epoxide-Forming), EC 2.5.1.18
   GSH + 1-Nitronaphthalene-5,6-oxide ⇌ 1-Nitro-5-glutathionyl-6-hydroxy-5,6-dihydronaphthalene  (cytosol)
   Genes: abs:AZOBR_p1130155 or sas:SAS0873

19. (1R)-Hydroxy-(2R)-Glutathionyl-1,2-Dihydronaphthalene Glutathione-Lyase (Epoxide-Forming), EC 2.5.1.18
   (1R,2S)-Naphthalene epoxide + GSH ⇌ (1R)-Hydroxy-(2R)-glutathionyl-1,2-dihydronaphthalene  (cytosol)
   Genes: abs:AZOBR_p1130155 or sas:SAS0873

20. 1-Nitro-7-Glutathionyl-8-Hydroxy-7,8-Dihydronaphthalene Glutathione-Lyase (Epoxide-Forming), EC 2.5.1.18
   GSH + 1-Nitronaphthalene-7,8-oxide ⇌ 1-Nitro-7-glutathionyl-8-hydroxy-7,8-dihydronaphthalene  (cytosol)
   Genes: abs:AZOBR_p1130155 or sas:SAS0873

21. Trichloroethanol:NAD+ oxidoreductase, EC 1.1.1.1
   Chloral hydrate + NADH + H+ ⇌ Trichloroethanol + H2O + NAD  (cytosol)
   Genes: btw:BF38_4662 or efn:DENG_00115

Genes: pta:HPL003_12505, pkb:B4V02_20495, abs:AZOBR_p1130155, sas:SAS0873, btw:BF38_4662, efn:DENG_00115